Cardiolipin synthase (CRLS1, UniProt Q9UJA2) (part 48 of 108)

Organism: Homo sapiens

Reactions catalysed:
PG(a-13:0/i-24:0) + CDP-DG(i-22:0/a-15:0) => CL(a-13:0/i-24:0/i-22:0/a-15:0) + Cytidine monophosphate
PG(a-13:0/i-24:0) + CDP-DG(i-22:0/a-17:0) => CL(a-13:0/i-24:0/i-22:0/a-17:0) + Cytidine monophosphate
PG(a-13:0/i-24:0) + CDP-DG(i-22:0/a-21:0) => CL(a-13:0/i-24:0/i-22:0/a-21:0) + Cytidine monophosphate
PG(a-13:0/i-24:0) + CDP-DG(i-22:0/a-25:0) => CL(a-13:0/i-24:0/i-22:0/a-25:0) + Cytidine monophosphate
PG(a-13:0/i-24:0) + CDP-DG(i-22:0/i-12:0) => CL(a-13:0/i-24:0/i-22:0/i-12:0) + Cytidine monophosphate
PG(a-13:0/i-24:0) + CDP-DG(i-22:0/i-13:0) => CL(a-13:0/i-24:0/i-22:0/i-13:0) + Cytidine monophosphate
PG(a-13:0/i-24:0) + CDP-DG(i-22:0/i-14:0) => CL(a-13:0/i-24:0/i-22:0/i-14:0) + Cytidine monophosphate
PG(a-13:0/i-24:0) + CDP-DG(i-22:0/i-15:0) => CL(a-13:0/i-24:0/i-22:0/i-15:0) + Cytidine monophosphate
PG(a-13:0/i-24:0) + CDP-DG(i-22:0/i-16:0) => CL(a-13:0/i-24:0/i-22:0/i-16:0) + Cytidine monophosphate
PG(a-13:0/i-24:0) + CDP-DG(i-22:0/i-17:0) => CL(a-13:0/i-24:0/i-22:0/i-17:0) + Cytidine monophosphate
PG(a-13:0/i-24:0) + CDP-DG(i-22:0/i-18:0) => CL(a-13:0/i-24:0/i-22:0/i-18:0) + Cytidine monophosphate
PG(a-13:0/i-24:0) + CDP-DG(i-22:0/i-19:0) => CL(a-13:0/i-24:0/i-22:0/i-19:0) + Cytidine monophosphate
PG(a-13:0/i-24:0) + CDP-DG(i-22:0/i-20:0) => CL(a-13:0/i-24:0/i-22:0/i-20:0) + Cytidine monophosphate
PG(a-13:0/i-24:0) + CDP-DG(i-22:0/i-21:0) => CL(a-13:0/i-24:0/i-22:0/i-21:0) + Cytidine monophosphate
PG(a-13:0/i-24:0) + CDP-DG(i-22:0/i-22:0) => CL(a-13:0/i-24:0/i-22:0/i-22:0) + Cytidine monophosphate
PG(a-13:0/i-24:0) + CDP-DG(i-22:0/i-24:0) => CL(a-13:0/i-24:0/i-22:0/i-24:0) + Cytidine monophosphate
PG(a-13:0/i-24:0) + CDP-DG(i-24:0/18:2(9Z,11Z)) => CL(a-13:0/i-24:0/i-24:0/18:2(9Z,11Z)) + Cytidine monophosphate
PG(a-13:0/i-24:0) + CDP-DG(i-24:0/a-13:0) => CL(a-13:0/i-24:0/i-24:0/a-13:0) + Cytidine monophosphate
PG(a-13:0/i-24:0) + CDP-DG(i-24:0/a-15:0) => CL(a-13:0/i-24:0/i-24:0/a-15:0) + Cytidine monophosphate
PG(a-13:0/i-24:0) + CDP-DG(i-24:0/a-17:0) => CL(a-13:0/i-24:0/i-24:0/a-17:0) + Cytidine monophosphate
PG(a-13:0/i-24:0) + CDP-DG(i-24:0/a-21:0) => CL(a-13:0/i-24:0/i-24:0/a-21:0) + Cytidine monophosphate
PG(a-13:0/i-24:0) + CDP-DG(i-24:0/a-25:0) => CL(a-13:0/i-24:0/i-24:0/a-25:0) + Cytidine monophosphate
PG(a-13:0/i-24:0) + CDP-DG(i-24:0/i-12:0) => CL(a-13:0/i-24:0/i-24:0/i-12:0) + Cytidine monophosphate
PG(a-13:0/i-24:0) + CDP-DG(i-24:0/i-13:0) => CL(a-13:0/i-24:0/i-24:0/i-13:0) + Cytidine monophosphate
PG(a-13:0/i-24:0) + CDP-DG(i-24:0/i-14:0) => CL(a-13:0/i-24:0/i-24:0/i-14:0) + Cytidine monophosphate
PG(a-13:0/i-24:0) + CDP-DG(i-24:0/i-15:0) => CL(a-13:0/i-24:0/i-24:0/i-15:0) + Cytidine monophosphate
PG(a-13:0/i-24:0) + CDP-DG(i-24:0/i-16:0) => CL(a-13:0/i-24:0/i-24:0/i-16:0) + Cytidine monophosphate
PG(a-13:0/i-24:0) + CDP-DG(i-24:0/i-17:0) => CL(a-13:0/i-24:0/i-24:0/i-17:0) + Cytidine monophosphate
PG(a-13:0/i-24:0) + CDP-DG(i-24:0/i-18:0) => CL(a-13:0/i-24:0/i-24:0/i-18:0) + Cytidine monophosphate
PG(a-13:0/i-24:0) + CDP-DG(i-24:0/i-19:0) => CL(a-13:0/i-24:0/i-24:0/i-19:0) + Cytidine monophosphate
PG(a-13:0/i-24:0) + CDP-DG(i-24:0/i-20:0) => CL(a-13:0/i-24:0/i-24:0/i-20:0) + Cytidine monophosphate
PG(a-13:0/i-24:0) + CDP-DG(i-24:0/i-21:0) => CL(a-13:0/i-24:0/i-24:0/i-21:0) + Cytidine monophosphate
PG(a-13:0/i-24:0) + CDP-DG(i-24:0/i-22:0) => CL(a-13:0/i-24:0/i-24:0/i-22:0) + Cytidine monophosphate
PG(a-13:0/i-24:0) + CDP-DG(i-24:0/i-24:0) => CL(a-13:0/i-24:0/i-24:0/i-24:0) + Cytidine monophosphate
PG(i-12:0/18:2(9Z,11Z)) + CDP-DG(18:2(9Z,11Z)/18:2(9Z,11Z)) => CL(i-12:0/18:2(9Z,11Z)/18:2(9Z,11Z)/18:2(9Z,11Z)) + Cytidine monophosphate
PG(i-12:0/18:2(9Z,11Z)) + CDP-DG(18:2(9Z,11Z)/a-13:0) => CL(i-12:0/18:2(9Z,11Z)/18:2(9Z,11Z)/a-13:0) + Cytidine monophosphate
PG(i-12:0/18:2(9Z,11Z)) + CDP-DG(18:2(9Z,11Z)/a-15:0) => CL(i-12:0/18:2(9Z,11Z)/18:2(9Z,11Z)/a-15:0) + Cytidine monophosphate
PG(i-12:0/18:2(9Z,11Z)) + CDP-DG(18:2(9Z,11Z)/a-17:0) => CL(i-12:0/18:2(9Z,11Z)/18:2(9Z,11Z)/a-17:0) + Cytidine monophosphate
PG(i-12:0/18:2(9Z,11Z)) + CDP-DG(18:2(9Z,11Z)/a-21:0) => CL(i-12:0/18:2(9Z,11Z)/18:2(9Z,11Z)/a-21:0) + Cytidine monophosphate
PG(i-12:0/18:2(9Z,11Z)) + CDP-DG(18:2(9Z,11Z)/a-25:0) => CL(i-12:0/18:2(9Z,11Z)/18:2(9Z,11Z)/a-25:0) + Cytidine monophosphate
PG(i-12:0/18:2(9Z,11Z)) + CDP-DG(18:2(9Z,11Z)/i-12:0) => CL(i-12:0/18:2(9Z,11Z)/18:2(9Z,11Z)/i-12:0) + Cytidine monophosphate
PG(i-12:0/18:2(9Z,11Z)) + CDP-DG(18:2(9Z,11Z)/i-13:0) => CL(i-12:0/18:2(9Z,11Z)/18:2(9Z,11Z)/i-13:0) + Cytidine monophosphate
PG(i-12:0/18:2(9Z,11Z)) + CDP-DG(18:2(9Z,11Z)/i-14:0) => CL(i-12:0/18:2(9Z,11Z)/18:2(9Z,11Z)/i-14:0) + Cytidine monophosphate
PG(i-12:0/18:2(9Z,11Z)) + CDP-DG(18:2(9Z,11Z)/i-15:0) => CL(i-12:0/18:2(9Z,11Z)/18:2(9Z,11Z)/i-15:0) + Cytidine monophosphate
PG(i-12:0/18:2(9Z,11Z)) + CDP-DG(18:2(9Z,11Z)/i-16:0) => CL(i-12:0/18:2(9Z,11Z)/18:2(9Z,11Z)/i-16:0) + Cytidine monophosphate
PG(i-12:0/18:2(9Z,11Z)) + CDP-DG(18:2(9Z,11Z)/i-17:0) => CL(i-12:0/18:2(9Z,11Z)/18:2(9Z,11Z)/i-17:0) + Cytidine monophosphate
PG(i-12:0/18:2(9Z,11Z)) + CDP-DG(18:2(9Z,11Z)/i-18:0) => CL(i-12:0/18:2(9Z,11Z)/18:2(9Z,11Z)/i-18:0) + Cytidine monophosphate
PG(i-12:0/18:2(9Z,11Z)) + CDP-DG(18:2(9Z,11Z)/i-19:0) => CL(i-12:0/18:2(9Z,11Z)/18:2(9Z,11Z)/i-19:0) + Cytidine monophosphate
PG(i-12:0/18:2(9Z,11Z)) + CDP-DG(18:2(9Z,11Z)/i-20:0) => CL(i-12:0/18:2(9Z,11Z)/18:2(9Z,11Z)/i-20:0) + Cytidine monophosphate
PG(i-12:0/18:2(9Z,11Z)) + CDP-DG(18:2(9Z,11Z)/i-21:0) => CL(i-12:0/18:2(9Z,11Z)/18:2(9Z,11Z)/i-21:0) + Cytidine monophosphate
PG(i-12:0/18:2(9Z,11Z)) + CDP-DG(18:2(9Z,11Z)/i-22:0) => CL(i-12:0/18:2(9Z,11Z)/18:2(9Z,11Z)/i-22:0) + Cytidine monophosphate
PG(i-12:0/18:2(9Z,11Z)) + CDP-DG(18:2(9Z,11Z)/i-24:0) => CL(i-12:0/18:2(9Z,11Z)/18:2(9Z,11Z)/i-24:0) + Cytidine monophosphate
PG(i-12:0/18:2(9Z,11Z)) + CDP-DG(a-13:0/18:2(9Z,11Z)) => CL(i-12:0/18:2(9Z,11Z)/a-13:0/18:2(9Z,11Z)) + Cytidine monophosphate
PG(i-12:0/18:2(9Z,11Z)) + CDP-DG(a-13:0/a-13:0) => CL(i-12:0/18:2(9Z,11Z)/a-13:0/a-13:0) + Cytidine monophosphate
PG(i-12:0/18:2(9Z,11Z)) + CDP-DG(a-13:0/a-15:0) => CL(i-12:0/18:2(9Z,11Z)/a-13:0/a-15:0) + Cytidine monophosphate
PG(i-12:0/18:2(9Z,11Z)) + CDP-DG(a-13:0/a-17:0) => CL(i-12:0/18:2(9Z,11Z)/a-13:0/a-17:0) + Cytidine monophosphate
PG(i-12:0/18:2(9Z,11Z)) + CDP-DG(a-13:0/a-21:0) => CL(i-12:0/18:2(9Z,11Z)/a-13:0/a-21:0) + Cytidine monophosphate
PG(i-12:0/18:2(9Z,11Z)) + CDP-DG(a-13:0/a-25:0) => CL(i-12:0/18:2(9Z,11Z)/a-13:0/a-25:0) + Cytidine monophosphate
PG(i-12:0/18:2(9Z,11Z)) + CDP-DG(a-13:0/i-12:0) => CL(i-12:0/18:2(9Z,11Z)/a-13:0/i-12:0) + Cytidine monophosphate
PG(i-12:0/18:2(9Z,11Z)) + CDP-DG(a-13:0/i-13:0) => CL(i-12:0/18:2(9Z,11Z)/a-13:0/i-13:0) + Cytidine monophosphate
PG(i-12:0/18:2(9Z,11Z)) + CDP-DG(a-13:0/i-14:0) => CL(i-12:0/18:2(9Z,11Z)/a-13:0/i-14:0) + Cytidine monophosphate
PG(i-12:0/18:2(9Z,11Z)) + CDP-DG(a-13:0/i-15:0) => CL(i-12:0/18:2(9Z,11Z)/a-13:0/i-15:0) + Cytidine monophosphate
PG(i-12:0/18:2(9Z,11Z)) + CDP-DG(a-13:0/i-16:0) => CL(i-12:0/18:2(9Z,11Z)/a-13:0/i-16:0) + Cytidine monophosphate
PG(i-12:0/18:2(9Z,11Z)) + CDP-DG(a-13:0/i-17:0) => CL(i-12:0/18:2(9Z,11Z)/a-13:0/i-17:0) + Cytidine monophosphate
PG(i-12:0/18:2(9Z,11Z)) + CDP-DG(a-13:0/i-18:0) => CL(i-12:0/18:2(9Z,11Z)/a-13:0/i-18:0) + Cytidine monophosphate
PG(i-12:0/18:2(9Z,11Z)) + CDP-DG(a-13:0/i-19:0) => CL(i-12:0/18:2(9Z,11Z)/a-13:0/i-19:0) + Cytidine monophosphate
PG(i-12:0/18:2(9Z,11Z)) + CDP-DG(a-13:0/i-20:0) => CL(i-12:0/18:2(9Z,11Z)/a-13:0/i-20:0) + Cytidine monophosphate
PG(i-12:0/18:2(9Z,11Z)) + CDP-DG(a-13:0/i-21:0) => CL(i-12:0/18:2(9Z,11Z)/a-13:0/i-21:0) + Cytidine monophosphate
PG(i-12:0/18:2(9Z,11Z)) + CDP-DG(a-13:0/i-22:0) => CL(i-12:0/18:2(9Z,11Z)/a-13:0/i-22:0) + Cytidine monophosphate
PG(i-12:0/18:2(9Z,11Z)) + CDP-DG(a-13:0/i-24:0) => CL(i-12:0/18:2(9Z,11Z)/a-13:0/i-24:0) + Cytidine monophosphate
PG(i-12:0/18:2(9Z,11Z)) + CDP-DG(a-15:0/18:2(9Z,11Z)) => CL(i-12:0/18:2(9Z,11Z)/a-15:0/18:2(9Z,11Z)) + Cytidine monophosphate
PG(i-12:0/18:2(9Z,11Z)) + CDP-DG(a-15:0/a-13:0) => CL(i-12:0/18:2(9Z,11Z)/a-15:0/a-13:0) + Cytidine monophosphate
PG(i-12:0/18:2(9Z,11Z)) + CDP-DG(a-15:0/a-15:0) => CL(i-12:0/18:2(9Z,11Z)/a-15:0/a-15:0) + Cytidine monophosphate
PG(i-12:0/18:2(9Z,11Z)) + CDP-DG(a-15:0/a-21:0) => CL(i-12:0/18:2(9Z,11Z)/a-15:0/a-21:0) + Cytidine monophosphate
PG(i-12:0/18:2(9Z,11Z)) + CDP-DG(a-15:0/a-25:0) => CL(i-12:0/18:2(9Z,11Z)/a-15:0/a-25:0) + Cytidine monophosphate
PG(i-12:0/18:2(9Z,11Z)) + CDP-DG(a-15:0/i-12:0) => CL(i-12:0/18:2(9Z,11Z)/a-15:0/i-12:0) + Cytidine monophosphate
PG(i-12:0/18:2(9Z,11Z)) + CDP-DG(a-15:0/i-13:0) => CL(i-12:0/18:2(9Z,11Z)/a-15:0/i-13:0) + Cytidine monophosphate
PG(i-12:0/18:2(9Z,11Z)) + CDP-DG(a-15:0/i-14:0) => CL(i-12:0/18:2(9Z,11Z)/a-15:0/i-14:0) + Cytidine monophosphate
PG(i-12:0/18:2(9Z,11Z)) + CDP-DG(a-15:0/i-15:0) => CL(i-12:0/18:2(9Z,11Z)/a-15:0/i-15:0) + Cytidine monophosphate
PG(i-12:0/18:2(9Z,11Z)) + CDP-DG(a-15:0/i-16:0) => CL(i-12:0/18:2(9Z,11Z)/a-15:0/i-16:0) + Cytidine monophosphate
PG(i-12:0/18:2(9Z,11Z)) + CDP-DG(a-15:0/i-17:0) => CL(i-12:0/18:2(9Z,11Z)/a-15:0/i-17:0) + Cytidine monophosphate
PG(i-12:0/18:2(9Z,11Z)) + CDP-DG(a-15:0/i-18:0) => CL(i-12:0/18:2(9Z,11Z)/a-15:0/i-18:0) + Cytidine monophosphate
PG(i-12:0/18:2(9Z,11Z)) + CDP-DG(a-15:0/i-19:0) => CL(i-12:0/18:2(9Z,11Z)/a-15:0/i-19:0) + Cytidine monophosphate
PG(i-12:0/18:2(9Z,11Z)) + CDP-DG(a-15:0/i-20:0) => CL(i-12:0/18:2(9Z,11Z)/a-15:0/i-20:0) + Cytidine monophosphate
PG(i-12:0/18:2(9Z,11Z)) + CDP-DG(a-15:0/i-21:0) => CL(i-12:0/18:2(9Z,11Z)/a-15:0/i-21:0) + Cytidine monophosphate
PG(i-12:0/18:2(9Z,11Z)) + CDP-DG(a-15:0/i-22:0) => CL(i-12:0/18:2(9Z,11Z)/a-15:0/i-22:0) + Cytidine monophosphate
PG(i-12:0/18:2(9Z,11Z)) + CDP-DG(a-15:0/i-24:0) => CL(i-12:0/18:2(9Z,11Z)/a-15:0/i-24:0) + Cytidine monophosphate
PG(i-12:0/18:2(9Z,11Z)) + CDP-DG(a-17:0/18:2(9Z,11Z)) => CL(i-12:0/18:2(9Z,11Z)/a-17:0/18:2(9Z,11Z)) + Cytidine monophosphate
PG(i-12:0/18:2(9Z,11Z)) + CDP-DG(a-17:0/a-13:0) => CL(i-12:0/18:2(9Z,11Z)/a-17:0/a-13:0) + Cytidine monophosphate
PG(i-12:0/18:2(9Z,11Z)) + CDP-DG(a-17:0/a-15:0) => CL(i-12:0/18:2(9Z,11Z)/a-17:0/a-15:0) + Cytidine monophosphate
PG(i-12:0/18:2(9Z,11Z)) + CDP-DG(a-17:0/a-17:0) => CL(i-12:0/18:2(9Z,11Z)/a-17:0/a-17:0) + Cytidine monophosphate
PG(i-12:0/18:2(9Z,11Z)) + CDP-DG(a-17:0/a-21:0) => CL(i-12:0/18:2(9Z,11Z)/a-17:0/a-21:0) + Cytidine monophosphate
PG(i-12:0/18:2(9Z,11Z)) + CDP-DG(a-17:0/a-25:0) => CL(i-12:0/18:2(9Z,11Z)/a-17:0/a-25:0) + Cytidine monophosphate
PG(i-12:0/18:2(9Z,11Z)) + CDP-DG(a-17:0/i-12:0) => CL(i-12:0/18:2(9Z,11Z)/a-17:0/i-12:0) + Cytidine monophosphate
PG(i-12:0/18:2(9Z,11Z)) + CDP-DG(a-17:0/i-13:0) => CL(i-12:0/18:2(9Z,11Z)/a-17:0/i-13:0) + Cytidine monophosphate
PG(i-12:0/18:2(9Z,11Z)) + CDP-DG(a-17:0/i-14:0) => CL(i-12:0/18:2(9Z,11Z)/a-17:0/i-14:0) + Cytidine monophosphate
PG(i-12:0/18:2(9Z,11Z)) + CDP-DG(a-17:0/i-15:0) => CL(i-12:0/18:2(9Z,11Z)/a-17:0/i-15:0) + Cytidine monophosphate
PG(i-12:0/18:2(9Z,11Z)) + CDP-DG(a-17:0/i-16:0) => CL(i-12:0/18:2(9Z,11Z)/a-17:0/i-16:0) + Cytidine monophosphate
PG(i-12:0/18:2(9Z,11Z)) + CDP-DG(a-17:0/i-17:0) => CL(i-12:0/18:2(9Z,11Z)/a-17:0/i-17:0) + Cytidine monophosphate
PG(i-12:0/18:2(9Z,11Z)) + CDP-DG(a-17:0/i-18:0) => CL(i-12:0/18:2(9Z,11Z)/a-17:0/i-18:0) + Cytidine monophosphate
PG(i-12:0/18:2(9Z,11Z)) + CDP-DG(a-17:0/i-19:0) => CL(i-12:0/18:2(9Z,11Z)/a-17:0/i-19:0) + Cytidine monophosphate
PG(i-12:0/18:2(9Z,11Z)) + CDP-DG(a-17:0/i-20:0) => CL(i-12:0/18:2(9Z,11Z)/a-17:0/i-20:0) + Cytidine monophosphate
PG(i-12:0/18:2(9Z,11Z)) + CDP-DG(a-17:0/i-21:0) => CL(i-12:0/18:2(9Z,11Z)/a-17:0/i-21:0) + Cytidine monophosphate
PG(i-12:0/18:2(9Z,11Z)) + CDP-DG(a-17:0/i-22:0) => CL(i-12:0/18:2(9Z,11Z)/a-17:0/i-22:0) + Cytidine monophosphate
PG(i-12:0/18:2(9Z,11Z)) + CDP-DG(a-17:0/i-24:0) => CL(i-12:0/18:2(9Z,11Z)/a-17:0/i-24:0) + Cytidine monophosphate
PG(i-12:0/18:2(9Z,11Z)) + CDP-DG(a-21:0/18:2(9Z,11Z)) => CL(i-12:0/18:2(9Z,11Z)/a-21:0/18:2(9Z,11Z)) + Cytidine monophosphate
PG(i-12:0/18:2(9Z,11Z)) + CDP-DG(a-21:0/a-13:0) => CL(i-12:0/18:2(9Z,11Z)/a-21:0/a-13:0) + Cytidine monophosphate
PG(i-12:0/18:2(9Z,11Z)) + CDP-DG(a-21:0/a-15:0) => CL(i-12:0/18:2(9Z,11Z)/a-21:0/a-15:0) + Cytidine monophosphate
PG(i-12:0/18:2(9Z,11Z)) + CDP-DG(a-21:0/a-17:0) => CL(i-12:0/18:2(9Z,11Z)/a-21:0/a-17:0) + Cytidine monophosphate
PG(i-12:0/18:2(9Z,11Z)) + CDP-DG(a-21:0/a-21:0) => CL(i-12:0/18:2(9Z,11Z)/a-21:0/a-21:0) + Cytidine monophosphate
PG(i-12:0/18:2(9Z,11Z)) + CDP-DG(a-21:0/a-25:0) => CL(i-12:0/18:2(9Z,11Z)/a-21:0/a-25:0) + Cytidine monophosphate
PG(i-12:0/18:2(9Z,11Z)) + CDP-DG(a-21:0/i-12:0) => CL(i-12:0/18:2(9Z,11Z)/a-21:0/i-12:0) + Cytidine monophosphate
PG(i-12:0/18:2(9Z,11Z)) + CDP-DG(a-21:0/i-13:0) => CL(i-12:0/18:2(9Z,11Z)/a-21:0/i-13:0) + Cytidine monophosphate
PG(i-12:0/18:2(9Z,11Z)) + CDP-DG(a-21:0/i-14:0) => CL(i-12:0/18:2(9Z,11Z)/a-21:0/i-14:0) + Cytidine monophosphate
PG(i-12:0/18:2(9Z,11Z)) + CDP-DG(a-21:0/i-15:0) => CL(i-12:0/18:2(9Z,11Z)/a-21:0/i-15:0) + Cytidine monophosphate
PG(i-12:0/18:2(9Z,11Z)) + CDP-DG(a-21:0/i-16:0) => CL(i-12:0/18:2(9Z,11Z)/a-21:0/i-16:0) + Cytidine monophosphate
PG(i-12:0/18:2(9Z,11Z)) + CDP-DG(a-21:0/i-17:0) => CL(i-12:0/18:2(9Z,11Z)/a-21:0/i-17:0) + Cytidine monophosphate
PG(i-12:0/18:2(9Z,11Z)) + CDP-DG(a-21:0/i-18:0) => CL(i-12:0/18:2(9Z,11Z)/a-21:0/i-18:0) + Cytidine monophosphate
PG(i-12:0/18:2(9Z,11Z)) + CDP-DG(a-21:0/i-19:0) => CL(i-12:0/18:2(9Z,11Z)/a-21:0/i-19:0) + Cytidine monophosphate
PG(i-12:0/18:2(9Z,11Z)) + CDP-DG(a-21:0/i-20:0) => CL(i-12:0/18:2(9Z,11Z)/a-21:0/i-20:0) + Cytidine monophosphate
PG(i-12:0/18:2(9Z,11Z)) + CDP-DG(a-21:0/i-21:0) => CL(i-12:0/18:2(9Z,11Z)/a-21:0/i-21:0) + Cytidine monophosphate
PG(i-12:0/18:2(9Z,11Z)) + CDP-DG(a-21:0/i-22:0) => CL(i-12:0/18:2(9Z,11Z)/a-21:0/i-22:0) + Cytidine monophosphate
PG(i-12:0/18:2(9Z,11Z)) + CDP-DG(a-21:0/i-24:0) => CL(i-12:0/18:2(9Z,11Z)/a-21:0/i-24:0) + Cytidine monophosphate
PG(i-12:0/18:2(9Z,11Z)) + CDP-DG(a-25:0/18:2(9Z,11Z)) => CL(i-12:0/18:2(9Z,11Z)/a-25:0/18:2(9Z,11Z)) + Cytidine monophosphate
PG(i-12:0/18:2(9Z,11Z)) + CDP-DG(a-25:0/a-13:0) => CL(i-12:0/18:2(9Z,11Z)/a-25:0/a-13:0) + Cytidine monophosphate
PG(i-12:0/18:2(9Z,11Z)) + CDP-DG(a-25:0/a-15:0) => CL(i-12:0/18:2(9Z,11Z)/a-25:0/a-15:0) + Cytidine monophosphate
PG(i-12:0/18:2(9Z,11Z)) + CDP-DG(a-25:0/a-17:0) => CL(i-12:0/18:2(9Z,11Z)/a-25:0/a-17:0) + Cytidine monophosphate
PG(i-12:0/18:2(9Z,11Z)) + CDP-DG(a-25:0/a-21:0) => CL(i-12:0/18:2(9Z,11Z)/a-25:0/a-21:0) + Cytidine monophosphate
PG(i-12:0/18:2(9Z,11Z)) + CDP-DG(a-25:0/a-25:0) => CL(i-12:0/18:2(9Z,11Z)/a-25:0/a-25:0) + Cytidine monophosphate
PG(i-12:0/18:2(9Z,11Z)) + CDP-DG(a-25:0/i-12:0) => CL(i-12:0/18:2(9Z,11Z)/a-25:0/i-12:0) + Cytidine monophosphate
PG(i-12:0/18:2(9Z,11Z)) + CDP-DG(a-25:0/i-13:0) => CL(i-12:0/18:2(9Z,11Z)/a-25:0/i-13:0) + Cytidine monophosphate
PG(i-12:0/18:2(9Z,11Z)) + CDP-DG(a-25:0/i-14:0) => CL(i-12:0/18:2(9Z,11Z)/a-25:0/i-14:0) + Cytidine monophosphate
PG(i-12:0/18:2(9Z,11Z)) + CDP-DG(a-25:0/i-15:0) => CL(i-12:0/18:2(9Z,11Z)/a-25:0/i-15:0) + Cytidine monophosphate
PG(i-12:0/18:2(9Z,11Z)) + CDP-DG(a-25:0/i-16:0) => CL(i-12:0/18:2(9Z,11Z)/a-25:0/i-16:0) + Cytidine monophosphate
PG(i-12:0/18:2(9Z,11Z)) + CDP-DG(a-25:0/i-17:0) => CL(i-12:0/18:2(9Z,11Z)/a-25:0/i-17:0) + Cytidine monophosphate
PG(i-12:0/18:2(9Z,11Z)) + CDP-DG(a-25:0/i-18:0) => CL(i-12:0/18:2(9Z,11Z)/a-25:0/i-18:0) + Cytidine monophosphate
PG(i-12:0/18:2(9Z,11Z)) + CDP-DG(a-25:0/i-19:0) => CL(i-12:0/18:2(9Z,11Z)/a-25:0/i-19:0) + Cytidine monophosphate
PG(i-12:0/18:2(9Z,11Z)) + CDP-DG(a-25:0/i-20:0) => CL(i-12:0/18:2(9Z,11Z)/a-25:0/i-20:0) + Cytidine monophosphate
PG(i-12:0/18:2(9Z,11Z)) + CDP-DG(a-25:0/i-21:0) => CL(i-12:0/18:2(9Z,11Z)/a-25:0/i-21:0) + Cytidine monophosphate
PG(i-12:0/18:2(9Z,11Z)) + CDP-DG(a-25:0/i-22:0) => CL(i-12:0/18:2(9Z,11Z)/a-25:0/i-22:0) + Cytidine monophosphate
PG(i-12:0/18:2(9Z,11Z)) + CDP-DG(a-25:0/i-24:0) => CL(i-12:0/18:2(9Z,11Z)/a-25:0/i-24:0) + Cytidine monophosphate
PG(i-12:0/18:2(9Z,11Z)) + CDP-DG(i-12:0/18:2(9Z,11Z)) => CL(i-12:0/18:2(9Z,11Z)/i-12:0/18:2(9Z,11Z)) + Cytidine monophosphate
PG(i-12:0/18:2(9Z,11Z)) + CDP-DG(i-12:0/a-13:0) => CL(i-12:0/18:2(9Z,11Z)/i-12:0/a-13:0) + Cytidine monophosphate
PG(i-12:0/18:2(9Z,11Z)) + CDP-DG(i-12:0/a-15:0) => CL(i-12:0/18:2(9Z,11Z)/i-12:0/a-15:0) + Cytidine monophosphate
PG(i-12:0/18:2(9Z,11Z)) + CDP-DG(i-12:0/a-17:0) => CL(i-12:0/18:2(9Z,11Z)/i-12:0/a-17:0) + Cytidine monophosphate
PG(i-12:0/18:2(9Z,11Z)) + CDP-DG(i-12:0/a-21:0) => CL(i-12:0/18:2(9Z,11Z)/i-12:0/a-21:0) + Cytidine monophosphate
PG(i-12:0/18:2(9Z,11Z)) + CDP-DG(i-12:0/a-25:0) => CL(i-12:0/18:2(9Z,11Z)/i-12:0/a-25:0) + Cytidine monophosphate
PG(i-12:0/18:2(9Z,11Z)) + CDP-DG(i-12:0/i-12:0) => CL(i-12:0/18:2(9Z,11Z)/i-12:0/i-12:0) + Cytidine monophosphate
PG(i-12:0/18:2(9Z,11Z)) + CDP-DG(i-12:0/i-13:0) => CL(i-12:0/18:2(9Z,11Z)/i-12:0/i-13:0) + Cytidine monophosphate
PG(i-12:0/18:2(9Z,11Z)) + CDP-DG(i-12:0/i-14:0) => CL(i-12:0/18:2(9Z,11Z)/i-12:0/i-14:0) + Cytidine monophosphate
PG(i-12:0/18:2(9Z,11Z)) + CDP-DG(i-12:0/i-15:0) => CL(i-12:0/18:2(9Z,11Z)/i-12:0/i-15:0) + Cytidine monophosphate
PG(i-12:0/18:2(9Z,11Z)) + CDP-DG(i-12:0/i-16:0) => CL(i-12:0/18:2(9Z,11Z)/i-12:0/i-16:0) + Cytidine monophosphate
PG(i-12:0/18:2(9Z,11Z)) + CDP-DG(i-12:0/i-17:0) => CL(i-12:0/18:2(9Z,11Z)/i-12:0/i-17:0) + Cytidine monophosphate
PG(i-12:0/18:2(9Z,11Z)) + CDP-DG(i-12:0/i-18:0) => CL(i-12:0/18:2(9Z,11Z)/i-12:0/i-18:0) + Cytidine monophosphate
PG(i-12:0/18:2(9Z,11Z)) + CDP-DG(i-12:0/i-19:0) => CL(i-12:0/18:2(9Z,11Z)/i-12:0/i-19:0) + Cytidine monophosphate
PG(i-12:0/18:2(9Z,11Z)) + CDP-DG(i-12:0/i-20:0) => CL(i-12:0/18:2(9Z,11Z)/i-12:0/i-20:0) + Cytidine monophosphate
PG(i-12:0/18:2(9Z,11Z)) + CDP-DG(i-12:0/i-21:0) => CL(i-12:0/18:2(9Z,11Z)/i-12:0/i-21:0) + Cytidine monophosphate
PG(i-12:0/18:2(9Z,11Z)) + CDP-DG(i-12:0/i-22:0) => CL(i-12:0/18:2(9Z,11Z)/i-12:0/i-22:0) + Cytidine monophosphate
PG(i-12:0/18:2(9Z,11Z)) + CDP-DG(i-12:0/i-24:0) => CL(i-12:0/18:2(9Z,11Z)/i-12:0/i-24:0) + Cytidine monophosphate
PG(i-12:0/18:2(9Z,11Z)) + CDP-DG(i-13:0/18:2(9Z,11Z)) => CL(i-12:0/18:2(9Z,11Z)/i-13:0/18:2(9Z,11Z)) + Cytidine monophosphate
PG(i-12:0/18:2(9Z,11Z)) + CDP-DG(i-13:0/a-13:0) => CL(i-12:0/18:2(9Z,11Z)/i-13:0/a-13:0) + Cytidine monophosphate
PG(i-12:0/18:2(9Z,11Z)) + CDP-DG(i-13:0/a-15:0) => CL(i-12:0/18:2(9Z,11Z)/i-13:0/a-15:0) + Cytidine monophosphate
PG(i-12:0/18:2(9Z,11Z)) + CDP-DG(i-13:0/a-17:0) => CL(i-12:0/18:2(9Z,11Z)/i-13:0/a-17:0) + Cytidine monophosphate
PG(i-12:0/18:2(9Z,11Z)) + CDP-DG(i-13:0/a-21:0) => CL(i-12:0/18:2(9Z,11Z)/i-13:0/a-21:0) + Cytidine monophosphate
PG(i-12:0/18:2(9Z,11Z)) + CDP-DG(i-13:0/a-25:0) => CL(i-12:0/18:2(9Z,11Z)/i-13:0/a-25:0) + Cytidine monophosphate
PG(i-12:0/18:2(9Z,11Z)) + CDP-DG(i-13:0/i-12:0) => CL(i-12:0/18:2(9Z,11Z)/i-13:0/i-12:0) + Cytidine monophosphate
PG(i-12:0/18:2(9Z,11Z)) + CDP-DG(i-13:0/i-13:0) => CL(i-12:0/18:2(9Z,11Z)/i-13:0/i-13:0) + Cytidine monophosphate
PG(i-12:0/18:2(9Z,11Z)) + CDP-DG(i-13:0/i-14:0) => CL(i-12:0/18:2(9Z,11Z)/i-13:0/i-14:0) + Cytidine monophosphate
PG(i-12:0/18:2(9Z,11Z)) + CDP-DG(i-13:0/i-15:0) => CL(i-12:0/18:2(9Z,11Z)/i-13:0/i-15:0) + Cytidine monophosphate
PG(i-12:0/18:2(9Z,11Z)) + CDP-DG(i-13:0/i-16:0) => CL(i-12:0/18:2(9Z,11Z)/i-13:0/i-16:0) + Cytidine monophosphate
PG(i-12:0/18:2(9Z,11Z)) + CDP-DG(i-13:0/i-17:0) => CL(i-12:0/18:2(9Z,11Z)/i-13:0/i-17:0) + Cytidine monophosphate
PG(i-12:0/18:2(9Z,11Z)) + CDP-DG(i-13:0/i-18:0) => CL(i-12:0/18:2(9Z,11Z)/i-13:0/i-18:0) + Cytidine monophosphate
PG(i-12:0/18:2(9Z,11Z)) + CDP-DG(i-13:0/i-19:0) => CL(i-12:0/18:2(9Z,11Z)/i-13:0/i-19:0) + Cytidine monophosphate
PG(i-12:0/18:2(9Z,11Z)) + CDP-DG(i-13:0/i-20:0) => CL(i-12:0/18:2(9Z,11Z)/i-13:0/i-20:0) + Cytidine monophosphate
PG(i-12:0/18:2(9Z,11Z)) + CDP-DG(i-13:0/i-21:0) => CL(i-12:0/18:2(9Z,11Z)/i-13:0/i-21:0) + Cytidine monophosphate
PG(i-12:0/18:2(9Z,11Z)) + CDP-DG(i-13:0/i-22:0) => CL(i-12:0/18:2(9Z,11Z)/i-13:0/i-22:0) + Cytidine monophosphate
PG(i-12:0/18:2(9Z,11Z)) + CDP-DG(i-13:0/i-24:0) => CL(i-12:0/18:2(9Z,11Z)/i-13:0/i-24:0) + Cytidine monophosphate
PG(i-12:0/18:2(9Z,11Z)) + CDP-DG(i-14:0/18:2(9Z,11Z)) => CL(i-12:0/18:2(9Z,11Z)/i-14:0/18:2(9Z,11Z)) + Cytidine monophosphate
PG(i-12:0/18:2(9Z,11Z)) + CDP-DG(i-14:0/a-13:0) => CL(i-12:0/18:2(9Z,11Z)/i-14:0/a-13:0) + Cytidine monophosphate
PG(i-12:0/18:2(9Z,11Z)) + CDP-DG(i-14:0/a-15:0) => CL(i-12:0/18:2(9Z,11Z)/i-14:0/a-15:0) + Cytidine monophosphate
PG(i-12:0/18:2(9Z,11Z)) + CDP-DG(i-14:0/a-17:0) => CL(i-12:0/18:2(9Z,11Z)/i-14:0/a-17:0) + Cytidine monophosphate
PG(i-12:0/18:2(9Z,11Z)) + CDP-DG(i-14:0/a-21:0) => CL(i-12:0/18:2(9Z,11Z)/i-14:0/a-21:0) + Cytidine monophosphate
PG(i-12:0/18:2(9Z,11Z)) + CDP-DG(i-14:0/a-25:0) => CL(i-12:0/18:2(9Z,11Z)/i-14:0/a-25:0) + Cytidine monophosphate
PG(i-12:0/18:2(9Z,11Z)) + CDP-DG(i-14:0/i-12:0) => CL(i-12:0/18:2(9Z,11Z)/i-14:0/i-12:0) + Cytidine monophosphate
PG(i-12:0/18:2(9Z,11Z)) + CDP-DG(i-14:0/i-13:0) => CL(i-12:0/18:2(9Z,11Z)/i-14:0/i-13:0) + Cytidine monophosphate
PG(i-12:0/18:2(9Z,11Z)) + CDP-DG(i-14:0/i-14:0) => CL(i-12:0/18:2(9Z,11Z)/i-14:0/i-14:0) + Cytidine monophosphate
PG(i-12:0/18:2(9Z,11Z)) + CDP-DG(i-14:0/i-15:0) => CL(i-12:0/18:2(9Z,11Z)/i-14:0/i-15:0) + Cytidine monophosphate
PG(i-12:0/18:2(9Z,11Z)) + CDP-DG(i-14:0/i-16:0) => CL(i-12:0/18:2(9Z,11Z)/i-14:0/i-16:0) + Cytidine monophosphate
PG(i-12:0/18:2(9Z,11Z)) + CDP-DG(i-14:0/i-17:0) => CL(i-12:0/18:2(9Z,11Z)/i-14:0/i-17:0) + Cytidine monophosphate
PG(i-12:0/18:2(9Z,11Z)) + CDP-DG(i-14:0/i-18:0) => CL(i-12:0/18:2(9Z,11Z)/i-14:0/i-18:0) + Cytidine monophosphate
PG(i-12:0/18:2(9Z,11Z)) + CDP-DG(i-14:0/i-19:0) => CL(i-12:0/18:2(9Z,11Z)/i-14:0/i-19:0) + Cytidine monophosphate
PG(i-12:0/18:2(9Z,11Z)) + CDP-DG(i-14:0/i-20:0) => CL(i-12:0/18:2(9Z,11Z)/i-14:0/i-20:0) + Cytidine monophosphate
PG(i-12:0/18:2(9Z,11Z)) + CDP-DG(i-14:0/i-21:0) => CL(i-12:0/18:2(9Z,11Z)/i-14:0/i-21:0) + Cytidine monophosphate
PG(i-12:0/18:2(9Z,11Z)) + CDP-DG(i-14:0/i-22:0) => CL(i-12:0/18:2(9Z,11Z)/i-14:0/i-22:0) + Cytidine monophosphate
PG(i-12:0/18:2(9Z,11Z)) + CDP-DG(i-14:0/i-24:0) => CL(i-12:0/18:2(9Z,11Z)/i-14:0/i-24:0) + Cytidine monophosphate
PG(i-12:0/18:2(9Z,11Z)) + CDP-DG(i-15:0/18:2(9Z,11Z)) => CL(i-12:0/18:2(9Z,11Z)/i-15:0/18:2(9Z,11Z)) + Cytidine monophosphate
PG(i-12:0/18:2(9Z,11Z)) + CDP-DG(i-15:0/a-13:0) => CL(i-12:0/18:2(9Z,11Z)/i-15:0/a-13:0) + Cytidine monophosphate
PG(i-12:0/18:2(9Z,11Z)) + CDP-DG(i-15:0/a-15:0) => CL(i-12:0/18:2(9Z,11Z)/i-15:0/a-15:0) + Cytidine monophosphate
PG(i-12:0/18:2(9Z,11Z)) + CDP-DG(i-15:0/a-17:0) => CL(i-12:0/18:2(9Z,11Z)/i-15:0/a-17:0) + Cytidine monophosphate
PG(i-12:0/18:2(9Z,11Z)) + CDP-DG(i-15:0/a-21:0) => CL(i-12:0/18:2(9Z,11Z)/i-15:0/a-21:0) + Cytidine monophosphate
PG(i-12:0/18:2(9Z,11Z)) + CDP-DG(i-15:0/a-25:0) => CL(i-12:0/18:2(9Z,11Z)/i-15:0/a-25:0) + Cytidine monophosphate
PG(i-12:0/18:2(9Z,11Z)) + CDP-DG(i-15:0/i-12:0) => CL(i-12:0/18:2(9Z,11Z)/i-15:0/i-12:0) + Cytidine monophosphate
PG(i-12:0/18:2(9Z,11Z)) + CDP-DG(i-15:0/i-13:0) => CL(i-12:0/18:2(9Z,11Z)/i-15:0/i-13:0) + Cytidine monophosphate
PG(i-12:0/18:2(9Z,11Z)) + CDP-DG(i-15:0/i-14:0) => CL(i-12:0/18:2(9Z,11Z)/i-15:0/i-14:0) + Cytidine monophosphate
PG(i-12:0/18:2(9Z,11Z)) + CDP-DG(i-15:0/i-15:0) => CL(i-12:0/18:2(9Z,11Z)/i-15:0/i-15:0) + Cytidine monophosphate
PG(i-12:0/18:2(9Z,11Z)) + CDP-DG(i-15:0/i-16:0) => CL(i-12:0/18:2(9Z,11Z)/i-15:0/i-16:0) + Cytidine monophosphate
PG(i-12:0/18:2(9Z,11Z)) + CDP-DG(i-15:0/i-17:0) => CL(i-12:0/18:2(9Z,11Z)/i-15:0/i-17:0) + Cytidine monophosphate
PG(i-12:0/18:2(9Z,11Z)) + CDP-DG(i-15:0/i-18:0) => CL(i-12:0/18:2(9Z,11Z)/i-15:0/i-18:0) + Cytidine monophosphate
PG(i-12:0/18:2(9Z,11Z)) + CDP-DG(i-15:0/i-19:0) => CL(i-12:0/18:2(9Z,11Z)/i-15:0/i-19:0) + Cytidine monophosphate
PG(i-12:0/18:2(9Z,11Z)) + CDP-DG(i-15:0/i-20:0) => CL(i-12:0/18:2(9Z,11Z)/i-15:0/i-20:0) + Cytidine monophosphate
PG(i-12:0/18:2(9Z,11Z)) + CDP-DG(i-15:0/i-21:0) => CL(i-12:0/18:2(9Z,11Z)/i-15:0/i-21:0) + Cytidine monophosphate
PG(i-12:0/18:2(9Z,11Z)) + CDP-DG(i-15:0/i-22:0) => CL(i-12:0/18:2(9Z,11Z)/i-15:0/i-22:0) + Cytidine monophosphate
PG(i-12:0/18:2(9Z,11Z)) + CDP-DG(i-15:0/i-24:0) => CL(i-12:0/18:2(9Z,11Z)/i-15:0/i-24:0) + Cytidine monophosphate
PG(i-12:0/18:2(9Z,11Z)) + CDP-DG(i-16:0/18:2(9Z,11Z)) => CL(i-12:0/18:2(9Z,11Z)/i-16:0/18:2(9Z,11Z)) + Cytidine monophosphate